One subsystem of AGORA 1.03 Enterococcus asini ATCC 700915, a genome-scale metabolic model of Enterococcus asini ATCC 700915: 12 reactions and 20 genes.

1. ATP phosphoribosyltransferase, EC 2.4.2.17
   ATP + 5-Phospho-alpha-D-ribose 1-diphosphate -> Diphosphate + 1-(5-Phosphoribosyl)-ATP  (cytosol)
   Genes: 1158606.3.peg.18 or 1158606.3.peg.1940 or 1158606.3.peg.23 or 1158606.3.peg.2372

2. phosphoribosyl-ATP pyrophosphatase, EC 3.6.1.31
   H2O + 1-(5-Phosphoribosyl)-ATP -> H+ + Diphosphate + 1-(5-Phosphoribosyl)-AMP  (cytosol)
   Genes: g.30358.CDS.175 and g.30358.CDS.175

3. phosphoribosyl-AMP cyclohydrolase, EC 3.5.4.19
   H2O + 1-(5-Phosphoribosyl)-AMP -> 1-(5-Phosphoribosyl)-5-[(5-phosphoribosylamino)methylideneamino]imidazole-4-carboxamide  (cytosol)
   Genes: g.30358.CDS.175 and g.30358.CDS.175

4. 1-(5-phosphoribosyl)-5-[(5-phosphoribosylamino)methylideneamino)imidazole-4-carboxamide isomerase, EC 5.3.1.16
   1-(5-Phosphoribosyl)-5-[(5-phosphoribosylamino)methylideneamino]imidazole-4-carboxamide <-> 5-[(5-phospho-1-deoxyribulos-1-ylamino)methylideneamino]-1-(5-phosphoribosyl)imidazole-4-carboxamide  (cytosol)
   Genes: g.30358.CDS.177

5. Imidazole-glycerol-3-phosphate synthase, EC 2.4.2.-, 4.1.3.-, 4.3.2.
   L-glutamine + 5-[(5-phospho-1-deoxyribulos-1-ylamino)methylideneamino]-1-(5-phosphoribosyl)imidazole-4-carboxamide -> 5-Amino-1-(5-Phospho-D-ribosyl)imidazole-4-carboxamide + D-erythro-1-(Imidazol-4-yl)glycerol 3-phosphate + L-glutamate(1-) + H+  (cytosol)
   Genes: 1158606.3.peg.22 or 1158606.3.peg.2373

6. imidazoleglycerol-phosphate dehydratase, EC 4.2.1.19
   D-erythro-1-(Imidazol-4-yl)glycerol 3-phosphate -> H2O + 3-(Imidazol-4-yl)-2-oxopropyl phosphate  (cytosol)
   Genes: 1158606.3.peg.21 or 1158606.3.peg.2374

7. Histidinol-phosphate aminotransferase (EC 2.6.1.9)
   2-Oxoglutarate + L-Histidinol phosphate <-> L-glutamate(1-) + 3-(Imidazol-4-yl)-2-oxopropyl phosphate  (cytosol)
   Genes: 1158606.3.peg.20 or 1158606.3.peg.2375

8. formimidoylglutamase, EC 3.5.3.8
   N-Formimidoyl-L-glutamate + H2O + H+ -> Formamide + L-glutamate(1-)  (cytosol)
   Genes: g.30358.CDS.2005

9. histidinol-phosphatase, EC 3.1.3.15
   H2O + L-Histidinol phosphate -> L-Histidinol + phosphate  (cytosol)
   Genes: 1158606.3.peg.2369 or 1158606.3.peg.26

10. histidinol dehydrogenase, EC 1.1.1.23
   H2O + L-Histidinol + 2 NAD+ -> 3 H+ + L-histidine + 2 NADH  (cytosol)
   Genes: 1158606.3.peg.19 or 1158606.3.peg.2370 or 1158606.3.peg.2376 or 1158606.3.peg.25

11. L-histidinol:NAD+ oxidoreductase
   L-Histidinol + NAD+ <-> H+ + L-Histidinal + NADH  (cytosol)
   Genes: g.30358.CDS.652 or g.30358.CDS.652

12. L-histidinal:NAD+ oxidoreductase
   H2O + L-Histidinal + NAD+ -> 2 H+ + L-histidine + NADH  (cytosol)
   Genes: g.30358.CDS.652 or g.30358.CDS.652

Subsystem: Histidine metabolism